AGORA2 Bacillus thuringiensis IBL 4222: Valine, leucine, and isoleucine metabolism
Organism: Bacillus thuringiensis IBL 4222
42 reactions and 44 genes.

- 2-methylbutanoyl-CoA(4-) + dihydrolipoamide ⇌ S-(2-Methylbutanoyl)-dihydrolipoamide + CoA in the cytosol. (S)-2-methylbutanoyl-CoA:enzyme N6-(dihydrolipoyl)lysine S-(2-methylbutanoyl)transferase (EC 2.3.1.168), encoded by BTHUR0014_RS19220.
- dihydrolipoamide + Isovaleryl-CoA ⇌ S-(2-Methylbutanoyl)-dihydrolipoamide + CoA in the cytosol. 3-methylbutanoyl-CoA:enzyme N6-(dihydrolipoyl)lysine (EC 2.3.1.168), encoded by BTHUR0014_RS19220.
- 2-Methyl-1-hydroxybutyl-TPP + lipoamide ⇌ S-(2-Methylbutanoyl)-dihydrolipoamide + Thiamine diphosphate in the cytosol. LPAMMBT2 (EC 1.2.4.4), encoded by BTHUR0014_RS19215 and BTHUR0014_RS19210.
- 3-methyl-2-oxobutanoate + H+ + Thiamine diphosphate → 2-Methyl-1-hydroxypropyl-TPP + CO2 in the cytosol. Branched-chain alpha-keto acid dehydrogenase, E1 component, beta subunit (EC 1.2.4.4), encoded by BTHUR0014_RS19210 and BTHUR0014_RS19215.
- 2-Methyl-1-hydroxypropyl-TPP + lipoamide ⇌ S-(2-Methylpropanoyl)-dihydrolipoamide + Thiamine diphosphate in the cytosol. LPAMMPT (EC 1.2.4.4), encoded by BTHUR0014_RS19215 and BTHUR0014_RS19210.
- dihydrolipoamide + isobutyryl-CoA(4-) ⇌ S-(2-Methylpropanoyl)-dihydrolipoamide + CoA in the cytosol. 2-methylpropanoyl-coa[c]:enzyme N6-(dihydrolipoyl)lysine (EC 2.3.1.168), encoded by BTHUR0014_RS19220.
- 3-methyl-2-oxopentanoate + H+ + Thiamine diphosphate → 2-Methyl-1-hydroxybutyl-TPP + CO2 in the cytosol. 3 methyl 2 oxopentanoate decarboxylase (EC 1.2.4.4), encoded by BTHUR0014_RS19210 and BTHUR0014_RS19215.
- 4-methyl-2-oxopentanoate + H+ + Thiamine diphosphate → 3-Methyl-1-hydroxybutyl-TPP + CO2 in the cytosol. 4-methyl-2-oxopentanoate decarboxylase (EC 1.2.4.4), encoded by BTHUR0014_RS19210 and BTHUR0014_RS19215.
- 3-Methyl-1-hydroxybutyl-TPP + lipoamide ⇌ S-(3-Methylbutanoyl)-dihydrolipoamide + Thiamine diphosphate in the cytosol. LPAMMBT (EC 1.2.4.4), encoded by BTHUR0014_RS19210 and BTHUR0014_RS19215.
- 2-Oxobutanoate + Hydroxy ethyl Thiamin diphosphate ⇌ (S)-2-Aceto-2-hydroxybutanoate + Thiamine diphosphate in the cytosol. (S)-2-Aceto-2-hydroxybutanoate pyruvate-lyase (carboxylating) (EC 2.2.1.6), encoded by 527020.3.5401_6.peg or 527020.3.5402_7.peg or 527020.3.5793_6.peg or 527020.3.5794_8.peg.
- (S)-2-Aceto-2-hydroxybutanoate ⇌ (R)-3-Hydroxy-3-methyl-2-oxopentanoate in the cytosol. (S)-2-Aceto-2-hydroxybutanoate isomerase (EC 1.1.1.86, 5.4.99.3), encoded by BTHUR0014_RS08520 or BTHUR0014_RS06615.
- (R)-2,3-Dihydroxy-3-methylpentanoate + NADP+ ⇌ (R)-3-Hydroxy-3-methyl-2-oxopentanoate + H+ + NADPH in the cytosol. (R)-2,3-Dihydroxy-3-methylpentanoate:NADP+ oxidoreductase (EC 1.1.1.86), encoded by BTHUR0014_RS06615 or BTHUR0014_RS08520.
- (S)-2-Aceto-2-hydroxybutanoate + H+ + NADPH ⇌ (R)-2,3-Dihydroxy-3-methylpentanoate + NADP+ in the cytosol. ketol-acid reductoisomerase (2-Acetolactate) (EC 1.1.1.86), encoded by 527020.3.5403.peg or 527020.3.5795.peg.
- (R)-2,3-Dihydroxy-3-methylpentanoate → 3-methyl-2-oxopentanoate + H2O in the cytosol. Dihydroxy-acid dehydratase (2,3-dihydroxy-3-methylpentanoate) (EC 4.2.1.9), encoded by 527020.3.5796.peg.
- 2-Oxoglutarate + L-isoleucine ⇌ 3-methyl-2-oxopentanoate + L-glutamate in the cytosol. Isoleucine Transaminase (EC 2.6.1.42), encoded by 527020.3.5400_18.peg or 527020.3.5792_18.peg.
- 2-Oxoglutarate + L-leucine ⇌ 4-methyl-2-oxopentanoate + L-glutamate in the cytosol. Leucine Transaminase (EC 2.6.1.42, 2.6.1.6, 2.6.1.67), encoded by 527020.3.5400_18.peg or 527020.3.5792_18.peg.
- 2-Oxoglutarate + L-valine ⇌ 3-methyl-2-oxobutanoate + L-glutamate in the cytosol. Valine Transaminase (EC 2.6.1.42, 2.6.1.6), encoded by 527020.3.5400_18.peg or 527020.3.5792_18.peg.
- 3-Carboxy-3-hydroxy-4-methylpentanoate + CoA + H+ ⇌ 3-methyl-2-oxobutanoate + Acetyl-CoA + H2O in the cytosol. 3-methyl-2-oxobutanoate synthase (EC 2.3.3.13, 4.1.3.12), encoded by 527020.3.5404.peg.
- H+ + Pyruvate + Thiamine diphosphate → CO2 + Hydroxy ethyl Thiamin diphosphate in the cytosol. pyruvatethiamin diphosphate acetaldehydetransferase (EC 2.2.1.6), encoded by BTHUR0014_RS11395 or ((BTHUR0014_RS08510 or BTHUR0014_RS06605) and (BTHUR0014_RS08515 or BTHUR0014_RS06610)) or BTHUR0014_RS04090 or (BTHUR0014_RS17930 and BTHUR0014_RS17935).
- (S)-2-Acetolactate + Thiamine diphosphate ⇌ Hydroxy ethyl Thiamin diphosphate + Pyruvate in the cytosol. 2-Acetolactate pyruvate-lyase (carboxylating) (EC 2.2.1.6), encoded by 527020.3.5401_6.peg or 527020.3.5402_7.peg or 527020.3.5793_6.peg or 527020.3.5794_8.peg.
- S-Acetyldihydrolipoamide + Thiamine diphosphate → Hydroxy ethyl Thiamin diphosphate + lipoamide in the cytosol. Lipoamide synthase (EC 1.2.4.1), encoded by BTHUR0014_RS17930 and BTHUR0014_RS17935.
- (S)-3-Hydroxyisobutyryl-CoA + H2O → 3-hydroxy-2-methylpropanoate + CoA + H+ in the cytosol. 3-hydroxyisobutyryl-CoA hydrolase (EC 3.1.2.4), encoded by BTHUR0014_RS10875.
- 3-hydroxy-2-methylpropanoate + NAD+ → 2-methyl-3-oxopropanoate + H+ + NADH in the cytosol. 3 hydroxyisobutyrate dehydrogenase (EC 1.1.1.31), encoded by BTHUR0014_RS10860 or BTHUR0014_RS23315.
- 2-methyl-3-oxopropanoate + CoA + NAD+ → CO2 + NADH + Propanoyl-CoA in the cytosol. methylmalonate-semialdehyde dehydrogenase (EC 1.2.1.27), encoded by BTHUR0014_RS10865.
- 2 2-methylbutanoyl-CoA(4-) + O2 → 2 2-methylcrotonoyl-CoA(4-) + 2 H2O in the cytosol. (S)-2-methylbutanoyl-CoA:oxygen 2,3-oxidoreductase (EC 1.3.8.1), encoded by BTHUR0014_RS30975 or BTHUR0014_RS14015 or BTHUR0014_RS23325 or BTHUR0014_RS30980 or BTHUR0014_RS10855.
- FAD + Isovaleryl-CoA ⇌ 3-methylbut-2-enoyl-CoA(4-) + FADH2 in the cytosol. 3-Methylbutanoyl-CoA:(acceptor) 2,3-oxidoreductase (EC 1.3.8.4), encoded by BTHUR0014_RS11570.
- 3-methylbut-2-enoyl-CoA(4-) + ATP + Bicarbonate ⇌ trans-3-methylglutaconyl-CoA(5-) + ADP + H+ + phosphate in the cytosol. Methylcrotonyl-CoA carboxylase (EC 6.4.1.4), encoded by BTHUR0014_RS11595 and BTHUR0014_RS11575.
- Hydroxymethylglutaryl-CoA ⇌ trans-3-methylglutaconyl-CoA(5-) + H2O in the cytosol. (S)-3-Hydroxy-3-methylglutaryl-CoA hydro-lyase (EC 4.2.1.18), encoded by BTHUR0014_RS11590.
- 2 isobutyryl-CoA(4-) + O2 → 2 2-Methylprop-2-enoyl-CoA + 2 H2O in the cytosol. acyl-CoA dehydrogenase (Isobutiryl-CoA) (EC 1.3.8.1), encoded by BTHUR0014_RS30980 or BTHUR0014_RS10855 or BTHUR0014_RS23325 or BTHUR0014_RS14015 or BTHUR0014_RS30975.
- (R)-2,3-Dihydroxy-3-methylbutanoate → 3-methyl-2-oxobutanoate + H2O in the cytosol. dihydroxy-acid dehydratase (2,3-dihydroxy-3-methylbutanoate) (EC 4.2.1.9), encoded by 527020.3.5796.peg.
- D-erythro-3-Methylmalate + NAD+ → 2-Oxobutanoate + CO2 + NADH in the cytosol. (2R,3S)-3-methylmalate:NAD+ oxidoreductase, encoded by 527020.3.5405.peg.
- 3-Carboxy-2-hydroxy-4-methylpentanoate + NAD+ ⇌ 3-Carboxy-4-methyl-2-oxopentanoate + H+ + NADH in the cytosol. 3-isopropylmalate dehydrogenase (EC 1.1.1.85), encoded by 527020.3.5405.peg.
- 3-Carboxy-4-methyl-2-oxopentanoate + H+ → 4-methyl-2-oxopentanoate + CO2 in the cytosol. 2-Oxo-4-methyl-3-carboxypentanoate decarboxylation (EC 1.1.1.85), no gene assigned.
- 3-Carboxy-2-hydroxy-4-methylpentanoate ⇌ 2-Isopropylmaleate + H2O in the cytosol. 3-isopropylmalate dehydratase (EC 4.2.1.33), encoded by 527020.3.5406_15.peg or 527020.3.5407_16.peg.
- 2-Isopropylmaleate + H2O ⇌ 3-Carboxy-3-hydroxy-4-methylpentanoate in the cytosol. 2-isopropylmalate hydratase (EC 4.2.1.33), encoded by 527020.3.5406_15.peg or 527020.3.5407_16.peg.
- (R)-2,3-Dihydroxy-3-methylbutanoate + NADP+ ⇌ (S)-2-Acetolactate + H+ + NADPH in the cytosol. ketol-acid reductoisomerase (2,3-dihydroxy-3-methylbutanoate) (EC 1.1.1.86), encoded by 527020.3.5403.peg or 527020.3.5795.peg.
- (S)-2-Acetolactate ⇌ 2-Oxo-3-hydroxyisovalerate in the cytosol. (S)-2-Acetolactate isomerase (EC 5.4.99.3, 1.1.1.86), encoded by 527020.3.5403.peg or 527020.3.5795.peg.
- (R)-2,3-Dihydroxy-3-methylbutanoate + NADP+ ⇌ 2-Oxo-3-hydroxyisovalerate + H+ + NADPH in the cytosol. ketol-acid reductoisomerase (2,3-dihydroxy-3-methylbutanoate) (EC 1.1.1.86), encoded by 527020.3.5403.peg or 527020.3.5795.peg.
- H2O + L-leucine + NAD+ → 4-methyl-2-oxopentanoate + H+ + NADH + Ammonium in the cytosol. L-leucine:NAD+ oxidoreductase(deaminating) irreversible, encoded by BTHUR0014_RS19195.
- H2O + L-isoleucine + NAD+ → 3-methyl-2-oxopentanoate + H+ + NADH + Ammonium in the cytosol. ile-L[c]:nad[c]+ oxidoreductase(deaminating) irreversible, encoded by BTHUR0014_RS19195.
- 2-methylacetoacetyl-CoA(4-) + CoA → Acetyl-CoA + Propanoyl-CoA in the cytosol. 2-Methylacetyl-CoA thiolase (EC 2.3.1.16), encoded by BTHUR0014_RS30990 or (BTHUR0014_RS23320 or BTHUR0014_RS16305 or BTHUR0014_RS18415).
- CoA + 3-oxopropanoate + NAD+ → Acetyl-CoA + CO2 + NADH in the cytosol. methylmalonate-semialdehyde dehydrogenase (malonic semialdehyde) (EC 1.2.1.27), encoded by BTHUR0014_RS10865.

Genes: BTHUR0014_RS06615, BTHUR0014_RS08520, BTHUR0014_RS19220, BTHUR0014_RS10875, BTHUR0014_RS19210, BTHUR0014_RS19215, 527020.3.5404.peg, 527020.3.5401_6.peg, 527020.3.5402_7.peg, 527020.3.5793_6.peg, 527020.3.5794_8.peg, BTHUR0014_RS11395, BTHUR0014_RS08510, BTHUR0014_RS06605, BTHUR0014_RS08515, BTHUR0014_RS06610, BTHUR0014_RS04090, BTHUR0014_RS17930, BTHUR0014_RS17935, BTHUR0014_RS30975, BTHUR0014_RS14015, BTHUR0014_RS23325, BTHUR0014_RS30980, BTHUR0014_RS10855, BTHUR0014_RS11570, 527020.3.5403.peg, 527020.3.5795.peg, 527020.3.5796.peg, BTHUR0014_RS10860, BTHUR0014_RS23315, 527020.3.5400_18.peg, 527020.3.5792_18.peg, 527020.3.5405.peg, 527020.3.5406_15.peg, 527020.3.5407_16.peg, BTHUR0014_RS19195, BTHUR0014_RS30990, BTHUR0014_RS23320, BTHUR0014_RS16305, BTHUR0014_RS18415, BTHUR0014_RS11595, BTHUR0014_RS11575, BTHUR0014_RS11590, BTHUR0014_RS10865